# Cardiolipin Biosynthesis CL(11:0/12:0/14:0/18:0) (PW184733)

Organism: Homo sapiens
Category: Metabolic

## Description
Cardiolipin (CL) is an important component of the inner mitochondrial membrane where it constitutes about 20% of the total lipid composition. It is essential for the optimal function of numerous enzymes that are involved in mitochondrial energy metabolism (Wikipedia). Cardiolipin biosynthesis occurs mainly in the mitochondria, but there also exists an alternative synthesis route for CDP-diacylglycerol that takes place in the endoplasmic reticulum. This second route may supplement this pathway. All membrane-localized enzymes are coloured dark green in the image. First, dihydroxyacetone phosphate (or glycerone phosphate) from glycolysis is used by the cytosolic enzyme glycerol-3-phosphate dehydrogenase [NAD(+)] to synthesize sn-glycerol 3-phosphate. Second, the mitochondrial outer membrane enzyme glycerol-3-phosphate acyltransferase esterifies an acyl-group to the sn-1 position of sn-glycerol 3-phosphate to form 1-acyl-sn-glycerol 3-phosphate (lysophosphatidic acid or LPA). Third, the enzyme 1-acyl-sn-glycerol-3-phosphate acyltransferase converts LPA into phosphatidic acid (PA or 1,2-diacyl-sn-glycerol 3-phosphate) by esterifying an acyl-group to the sn-2 position of the glycerol backbone. PA is then transferred to the inner mitochondrial membrane to continue cardiolipin synthesis. Fourth, magnesium-dependent phosphatidate cytidylyltransferase catalyzes the conversion of PA into CDP-diacylglycerol. Fifth, CDP-diacylglycerol--glycerol-3-phosphate 3-phosphatidyltransferase synthesizes phosphatidylglycerophosphate (PGP). Sixth, phosphatidylglycerophosphatase and protein-tyrosine phosphatase dephosphorylates PGP to form phosphatidylglycerol (PG). Last, cardiolipin synthase catalyzes the synthesis of cardiolipin by transferring a phosphatidyl group from a second CDP-diacylglycerol to PG. It requires a divalent metal cation cofactor.

## Proteins
Glycerol-3-phosphate dehydrogenase [NAD(+)], cytoplasmic (GPD1, P21695); 1-Acyl-sn-glycerol-3-phosphate acyltransferase epsilon (AGPAT5, Q9NUQ2); Phosphatidate cytidylyltransferase 2 (CDS2, O95674); CDP-diacylglycerol--glycerol-3-phosphate 3-phosphatidyltransferase, mitochondrial (PGS1, Q32NB8); Phosphatidylglycerophosphatase and protein-tyrosine phosphatase 1 (PTPMT1, Q8WUK0); Cardiolipin synthase (CRLS1, Q9UJA2); Glycerol-3-phosphate acyltransferase

## Genes in the diagram
GPAM

## Metabolites
CDP-DG(14:0/18:0); Coenzyme A; Cytidine monophosphate; Cytidine triphosphate; Dihydroxyacetone phosphate; Glycerol 3-phosphate; Hydrogen Ion; Lauroyl-CoA; NAD; NADH; PG(16:0/16:0); Phosphate; Pyrophosphate; Undecanoyl-CoA; Water

## Reactions among these elements
1. Dihydroxyacetone phosphate + NADH => Glycerol 3-phosphate + NAD; catalyst: Glycerol-3-phosphate dehydrogenase [NAD(+)], cytoplasmic (GPD1)

## References
PMID 16678169, PMID 21173190, PMID 22409430, PMID 18238778